One subsystem of Phycisphaera-mikurensis (paromita98/RECONSTRUCTION-OF-GENOME-SCALE-METABOLIC-MODEL), a genome-scale metabolic model of Phycisphaera mikurensis: 33 reactions.

1. Butanoate:CoA ligase (AMP-forming), EC 6.2.1.3
   ATP + CoA + Butyrate => H+ + AMP + PPi + Butyryl-CoA  (cytosol)

2. Palmitate:CoA ligase (AMP-forming), EC 6.2.1.3
   ATP + CoA + Palmitate => H+ + AMP + PPi + Palmitoyl-CoA  (cytosol)

3. FACOAL140(ISO), EC 6.2.1.3
   ATP + CoA + fa1 => AMP + PPi + fa1coa  (cytosol)

4. FACOAL150(anteiso), EC 6.2.1.3
   ATP + CoA + fa4 => AMP + PPi + fa4coa  (cytosol)

5. FACOAL150(ISO), EC 6.2.1.3
   ATP + CoA + fa3 => AMP + PPi + fa3coa  (cytosol)

6. FACOAL160(ISO), EC 6.2.1.3
   ATP + CoA + fa6 => AMP + PPi + fa6coa  (cytosol)

7. FACOAL170(anteiso), EC 6.2.1.3
   ATP + CoA + fa12 => AMP + PPi + fa12coa  (cytosol)

8. FACOAL170(ISO), EC 6.2.1.3
   ATP + CoA + fa11 => AMP + PPi + fa11coa  (cytosol)

9. acyl-coenzyme A ligase, EC 6.2.1.3
   ATP + CoA + Myristic acid => H+ + AMP + PPi + Myristoyl-CoA  (cytosol)

10. fatty-acid-CoA ligase (decanoate transport via vectoral Co-A coupling), EC 6.2.1.3
   ATP [cytosol] + CoA [cytosol] + H+ [extracellular space] + Decanoate [extracellular space] => 2 H+ [cytosol] + AMP [cytosol] + PPi [cytosol] + Decanoyl-CoA [cytosol]

11. fatty-acid-CoA ligase (dodecanoate transport via vectoral Co-A coupling), EC 6.2.1.3
   ATP [cytosol] + CoA [cytosol] + H+ [extracellular space] + ddca [extracellular space] => 2 H+ [cytosol] + AMP [cytosol] + PPi [cytosol] + Lauroyl-CoA [cytosol]

12. fatty-acid-CoA ligase (tetradecanoate transport via vectoral Co-A coupling), EC 6.2.1.3
   ATP [cytosol] + CoA [cytosol] + H+ [extracellular space] + Myristic acid [extracellular space] => 2 H+ [cytosol] + AMP [cytosol] + PPi [cytosol] + Myristoyl-CoA [cytosol]

13. fatty-acid-CoA ligase (tetradecenoate transport via vectoral Co-A coupling), EC 6.2.1.3
   ATP [cytosol] + CoA [cytosol] + H+ [extracellular space] + tetradecenoate [extracellular space] => H+ [cytosol] + AMP [cytosol] + PPi [cytosol] + Tetradecenoyl-CoA [cytosol]

14. fatty-acid-CoA ligase (hexadecanoate transport via vectoral Co-A coupling), EC 6.2.1.3
   ATP [cytosol] + CoA [cytosol] + H+ [extracellular space] + Palmitate [extracellular space] => 2 H+ [cytosol] + AMP [cytosol] + PPi [cytosol] + Palmitoyl-CoA [cytosol]

15. fatty-acid-CoA ligase (hexadecenoate transport via vectoral Co-A coupling), EC 6.2.1.3
   ATP [cytosol] + CoA [cytosol] + H+ [extracellular space] + hexadecenoate [extracellular space] => H+ [cytosol] + AMP [cytosol] + PPi [cytosol] + Hexadecenoyl-CoA [cytosol]

16. fatty-acid-CoA ligase (octadecanoate transport via vectoral Co-A coupling), EC 6.2.1.3
   ATP [cytosol] + CoA [cytosol] + H+ [extracellular space] + ocdca [extracellular space] => 2 H+ [cytosol] + AMP [cytosol] + PPi [cytosol] + strcoa [cytosol]

17. fatty-acid-CoA ligase (octadecenoate transport via vectoral Co-A coupling), EC 6.2.1.3
   ATP [cytosol] + CoA [cytosol] + H+ [extracellular space] + octadecenoate [extracellular space] => H+ [cytosol] + AMP [cytosol] + PPi [cytosol] + Octadecenoyl-CoA [cytosol]

18. fatty-acid-CoA ligase (hexanoate transport via vectoral Co-A coupling), EC 6.2.1.3
   ATP [cytosol] + CoA [cytosol] + H+ [extracellular space] + Hexanoate [extracellular space] => 2 H+ [cytosol] + AMP [cytosol] + PPi [cytosol] + Hexanoyl-CoA [cytosol]

19. fatty-acid-CoA ligase (octanoate transport via vectoral Co-A coupling), EC 6.2.1.3
   ATP [cytosol] + CoA [cytosol] + H+ [extracellular space] + octanoate [extracellular space] => 2 H+ [cytosol] + AMP [cytosol] + PPi [cytosol] + Octanoyl-CoA [cytosol]

20. octanoyl-CoA ligase, EC 6.2.1.3
   ATP + CoA + octanoate => H+ + AMP + PPi + Octanoyl-CoA  (cytosol)

21. fatty-acid--CoA ligase (octadecynoate), EC 6.2.1.3
   ATP + CoA + octadecynoate => AMP + PPi + Octadecynoyl-CoA  (cytosol)

22. acyl-coenzyme A ligase, EC 6.2.1.3
   ATP + CoA + ocdca => H+ + AMP + PPi + strcoa  (cytosol)

23. acyl-coenzyme A ligase, EC 6.2.1.3
   ATP + CoA + ddca => H+ + AMP + PPi + Lauroyl-CoA  (cytosol)

24. fatty-acid--CoA ligase (decanoate), peroxisomal, EC 6.2.1.3
   ATP + CoA + Decanoate => H+ + AMP + PPi + Decanoyl-CoA  (cytosol)

25. fatty-acid--CoA ligase (Iso-C16:1), EC 6.2.1.3
   ATP + CoA + Fatty acid (Iso-C16:1) <=> H+ + AMP + PPi + Iso-C16:1 CoA  (cytosol)

26. fatty-acid--CoA ligase (anteiso-C17:1), EC 6.2.1.3
   ATP + CoA + Fatty acid (Anteiso-C17:1) <=> H+ + AMP + PPi + Anteiso-C17:1 CoA  (cytosol)

27. fatty-acid--CoA ligase (Iso-C17:1), EC 6.2.1.3
   ATP + CoA + Fatty acid (Iso-C17:1) <=> H+ + AMP + PPi + Iso-C17:1 CoA  (cytosol)

28. fatty-acid--CoA ligase (Iso-C14:0), EC 6.2.1.3
   ATP + CoA + fa1 => AMP + PPi + Iso-C14:0 CoA  (cytosol)

29. fatty-acid--CoA ligase (anteiso-C15:0), EC 6.2.1.3
   ATP + CoA + fa4 => AMP + PPi + Anteiso-C15:0 CoA  (cytosol)

30. fatty-acid--CoA ligase (Iso-C15:0), EC 6.2.1.3
   ATP + CoA + fa3 => AMP + PPi + Iso-C15:0 CoA  (cytosol)

31. fatty-acid--CoA ligase (Iso-C16:0), EC 6.2.1.3
   ATP + CoA + fa6 => AMP + PPi + Iso-C16:0 CoA  (cytosol)

32. fatty-acid--CoA ligase (Iso-C17:0), EC 6.2.1.3
   ATP + CoA + fa11 => AMP + PPi + Iso-C17:0 CoA  (cytosol)

33. acyl coa transferase (c18:1(c9)), EC 6.2.1.3
   ATP + CoA + Oleate => H+ + AMP + PPi + cis-octadec-9-enoyl-coa  (cytosol)

Subsystem: phosphatidylcholine acyl editing